# Cardiolipin Biosynthesis CL(i-14:0/i-15:0/i-18:0/a-25:0)[rac] (PW539012)

Organism: Mus musculus
Category: Metabolic
Propagated by homology from PW450447

## Summary
Cardiolipin (CL) is an important component of the inner mitochondrial membrane where it constitutes about 20% of the total lipid composition. It is essential for the optimal function of numerous enzymes that are involved in mitochondrial energy metabolism (Wikipedia). Cardiolipin biosynthesis occurs mainly in the mitochondria, but there also exists an alternative synthesis route for CDP-diacylglycerol that takes place in the endoplasmic reticulum. This second route may supplement this pathway. All membrane-localized enzymes are coloured dark green in the image. First, dihydroxyacetone phosphate (or glycerone phosphate) from glycolysis is used by the cytosolic enzyme glycerol-3-phosphate dehydrogenase [NAD(+)] to synthesize sn-glycerol 3-phosphate. Second, the mitochondrial outer membrane enzyme glycerol-3-phosphate acyltransferase esterifies an acyl-group to the sn-1 position of sn-glycerol 3-phosphate to form 1-acyl-sn-glycerol 3-phosphate (lysophosphatidic acid or LPA). Third, the enzyme 1-acyl-sn-glycerol-3-phosphate acyltransferase converts LPA into phosphatidic acid (PA or 1,2-diacyl-sn-glycerol 3-phosphate) by esterifying an acyl-group to the sn-2 position of the glycerol backbone. PA is then transferred to the inner mitochondrial membrane to continue cardiolipin synthesis. Fourth, magnesium-dependent phosphatidate cytidylyltransferase catalyzes the conversion of PA into CDP-diacylglycerol. Fifth, CDP-diacylglycerol--glycerol-3-phosphate 3-phosphatidyltransferase synthesizes phosphatidylglycerophosphate (PGP). Sixth, phosphatidylglycerophosphatase and protein-tyrosine phosphatase dephosphorylates PGP to form phosphatidylglycerol (PG). Last, cardiolipin synthase catalyzes the synthesis of cardiolipin by transferring a phosphatidyl group from a second CDP-diacylglycerol to PG. It requires a divalent metal cation cofactor.

## Reactions among these elements
1. Dihydroxyacetone phosphate + NADH => Glycerol 3-phosphate + NAD; catalysed by Glycerol-3-phosphate dehydrogenase [NAD(+)], cytoplasmic (Gpd1)
2. Isotetradecanoyl-CoA + Glycerol 3-phosphate => Coenzyme A + LysoPA(i-14:0/0:0); catalysed by Glycerol-3-phosphate acyltransferase
3. LysoPA(i-14:0/0:0) + Isopentadecanoyl-CoA => PA(i-14:0/i-15:0) + Coenzyme A; catalysed by 1-Acyl-sn-glycerol-3-phosphate acyltransferase epsilon
4. Cytidine triphosphate + PA(i-14:0/i-15:0) => Pyrophosphate + CDP-DG(i-14:0/i-15:0); catalysed by Phosphatidate cytidylyltransferase 2
5. CDP-DG(i-14:0/i-15:0) + Glycerol 3-phosphate => PGP(i-14:0/i-15:0) + Cytidine monophosphate; catalysed by CDP-diacylglycerol--glycerol-3-phosphate 3-phosphatidyltransferase, mitochondrial

## Proteins
Glycerol-3-phosphate dehydrogenase [NAD(+)], cytoplasmic (Gpd1, P13707); Glycerol-3-phosphate dehydrogenase [NAD(+)], cytoplasmic (Gpd1, Q5DTS5); 1-Acyl-sn-glycerol-3-phosphate acyltransferase epsilon (Agpat5, Q9D1E8); 1-acyl-sn-glycerol-3-phosphate acyltransferase epsilon (Agpat5, Q8CGN6); Phosphatidate cytidylyltransferase 2 (Cds2, Q99L43); Phosphatidate cytidylyltransferase 2 (Cds2, Q6NSU1); CDP-diacylglycerol--glycerol-3-phosphate 3-phosphatidyltransferase, mitochondrial (Pgs1, Q8BHF7); CDP-diacylglycerol--glycerol-3-phosphate 3-phosphatidyltransferase, mitochondrial (Pgs1, Q8R4R7); Phosphatidylglycerophosphatase and protein-tyrosine phosphatase 1 (Ptpmt1, Q66GT5); Phosphatidylglycerophosphatase and protein-tyrosine phosphatase 1 (Ptpmt1, Q9D622); Glycerol-3-phosphate acyltransferase; Cardiolipin synthase

## Genes in the diagram
Gpam, Crls1

## Metabolites
CDP-DG(i-14:0/i-15:0); CDP-DG(i-18:0/a-25:0); Coenzyme A; Cytidine monophosphate; Cytidine triphosphate; Dihydroxyacetone phosphate; Glycerol 3-phosphate; Hydrogen Ion; Isopentadecanoyl-CoA; Isotetradecanoyl-CoA; LysoPA(i-14:0/0:0); NAD; NADH; PA(i-14:0/i-15:0); PG(16:0/16:0); PGP(i-14:0/i-15:0); Phosphate; Pyrophosphate; Water